One subsystem of AGORA2 Staphylococcus aureus M1578, a genome-scale metabolic model of Staphylococcus aureus M1578, version 2.01: 160 reactions and 22 genes (part 2 of 2).

- CDP-1,2-diisotetradecanoylglycerol (12-methyl-tridecanoyl, iso-C14) + Glycerol 3-phosphate -> CMP + proton + Phosphatidylglycerophosphate (12-methyltridecanoyl, iso-C14) in the cytosol. isotetradecanoyl-CDPdiacylglycerolsn-glycerol-3-phosphate 3-phosphatidyltransferase (EC 2.7.8.5), encoded by UES_RS10090.
- Glycerol 3-phosphate + proton + fa3coa,Iso-C15:0 CoA Isopentadecanoyl-CoA -> 1-isopentadecanoyl-sn-glycerol 3-phosphate (13-methyl-tetradecanoyl, iso-C15) + Coenzyme A in the cytosol. isopentadecanoyl-glycerol-3-phosphate O-acyltransferase (EC 2.3.1.15), encoded by UES_RS10440 and UES_RS09815.
- 1-isopentadecanoyl-sn-glycerol 3-phosphate (13-methyl-tetradecanoyl, iso-C15) + fa3coa,Iso-C15:0 CoA Isopentadecanoyl-CoA -> Coenzyme A + proton + 1,2-diisopentadecanoyl-sn-glycerol 3-phosphate (13-methyl-tetradecanoyl, iso-C15) in the cytosol. isopentadecanoyl-1-acylglycerol-3-phosphate O-acyltransferase (EC 2.3.1.51), encoded by UES_RS12255.
- CTP + proton + 1,2-diisopentadecanoyl-sn-glycerol 3-phosphate (13-methyl-tetradecanoyl, iso-C15) -> CDP-1,2-diisopentadecanoylglycerol (13-methyl-tetradecanoyl, iso-C15) + Diphosphate in the cytosol. isopentadecanoyl-phosphatidate cytidylyltransferase (EC 2.7.7.41), encoded by UES_RS09980.
- CDP-1,2-diisopentadecanoylglycerol (13-methyl-tetradecanoyl, iso-C15) + Glycerol 3-phosphate -> CMP + proton + Phosphatidylglycerophosphate (13-methyltetradecanoyl, iso-C15) in the cytosol. isopentadecanoyl-CDPdiacylglycerolsn-glycerol-3-phosphate 3-phosphatidyltransferase (EC 2.7.8.5), encoded by UES_RS10090.
- Glycerol 3-phosphate + proton + fa6coa,Iso-C16:0 CoA Isohexadecanoyl-CoA -> 1-isohexadecanoyl-sn-glycerol 3-phosphate (14-methyl-pentadecanoyl, iso-C16) + Coenzyme A in the cytosol. isohexadecanoyl-glycerol-3-phosphate O-acyltransferase (EC 2.3.1.15), encoded by UES_RS09815 and UES_RS10440.
- 1-isohexadecanoyl-sn-glycerol 3-phosphate (14-methyl-pentadecanoyl, iso-C16) + fa6coa,Iso-C16:0 CoA Isohexadecanoyl-CoA -> Coenzyme A + proton + 1,2-diisohexadecanoyl-sn-glycerol 3-phosphate (14-methyl-pentadecanoyl, iso-C16) in the cytosol. isohexadecanoyl-1-acylglycerol-3-phosphate O-acyltransferase (EC 2.3.1.51), encoded by UES_RS12255.
- CTP + proton + 1,2-diisohexadecanoyl-sn-glycerol 3-phosphate (14-methyl-pentadecanoyl, iso-C16) -> CDP-1,2-diisohexadecanoylglycerol (14-methyl-pentadecanoyl, iso-C16) + Diphosphate in the cytosol. isohexadecanoyl-phosphatidate cytidylyltransferase (EC 2.7.7.41), encoded by UES_RS09980.
- CDP-1,2-diisohexadecanoylglycerol (14-methyl-pentadecanoyl, iso-C16) + Glycerol 3-phosphate -> CMP + proton + Phosphatidylglycerophosphate (14-methylpentadecanoyl, iso-C16) in the cytosol. isohexadecanoyl-CDPdiacylglycerolsn-glycerol-3-phosphate 3-phosphatidyltransferase (EC 2.7.8.5), encoded by UES_RS10090.
- Glycerol 3-phosphate + fa11coa, Iso-C17:0 CoA Isoheptadecanoyl-CoA -> 1-isoheptadecanoyl-sn-glycerol 3-phosphate (15-methyl-hexadecanoyl, iso-C17) + Coenzyme A in the cytosol. isoheptadecanoyl-glycerol-3-phosphate O-acyltransferase (EC 2.3.1.15), encoded by UES_RS09815 and UES_RS10440.
- 1-isoheptadecanoyl-sn-glycerol 3-phosphate (15-methyl-hexadecanoyl, iso-C17) + fa11coa, Iso-C17:0 CoA Isoheptadecanoyl-CoA -> Coenzyme A + 1,2-diisoheptadecanoyl-sn-glycerol 3-phosphate (15-methyl-hexadecanoyl, iso-C17) in the cytosol. isoheptadecanoyl-1-acylglycerol-3-phosphate O-acyltransferase (EC 2.3.1.51), encoded by UES_RS12255.
- CTP + proton + 1,2-diisoheptadecanoyl-sn-glycerol 3-phosphate (15-methyl-hexadecanoyl, iso-C17) -> CDP-1,2-diisoheptadecanoylglycerol (15-methyl-hexadecanoyl, iso-C17) + Diphosphate in the cytosol. isoheptadecanoyl-phosphatidate cytidylyltransferase (EC 2.7.7.41), encoded by UES_RS09980.
- CDP-1,2-diisoheptadecanoylglycerol (15-methyl-hexadecanoyl, iso-C17) + Glycerol 3-phosphate -> CMP + proton + Phosphatidylglycerophosphate (15-methyl-hexadecanoyl, iso-C17) in the cytosol. isoheptadecanoyl-CDPdiacylglycerolsn-glycerol-3-phosphate 3-phosphatidyltransferase (EC 2.7.8.5), encoded by UES_RS10090.
- Water + Phosphatidylglycerophosphate (15-methyl-hexadecanoyl, iso-C17) -> Phosphatidylglycerol (15-methyl-hexadecanoyl, iso-C17) + hydrogenphosphate in the cytosol. isoheptadecanoyl-Phosphatidylglycerophosphate phosphohydrolase (EC 3.1.3.27), no gene assigned.
- CDP-1,2-diisoheptadecanoylglycerol (15-methyl-hexadecanoyl, iso-C17) + L-serine -> CMP + proton + Phosphatidylserine (15-methyl-hexadecanoyl, iso-C17) in the cytosol. isoheptadecanoyl-CDPdiacylglycerol-serine O-phosphatidyltransferase (EC 2.7.8.8), no gene assigned.
- proton + Phosphatidylserine (15-methyl-hexadecanoyl, iso-C17) -> Carbon dioxide + Phosphatidylethanolamine (15-methyl-hexadecanoyl, iso-C17) in the cytosol. isoheptadecanoyl-phosphatidylserine decarboxylase (EC 4.1.1.65), no gene assigned.
- Water + 1,2-diisoheptadecanoyl-sn-glycerol 3-phosphate (15-methyl-hexadecanoyl, iso-C17) -> 1,2-Diisoheptadecanoyl-sn-glycerol + hydrogenphosphate in the cytosol. isoheptadecanoyl-phosphatidic acid phosphatase (EC 3.1.3.4), no gene assigned.
- 1,2-Diisoheptadecanoyl-sn-glycerol + ATP -> ADP + proton + 1,2-diisoheptadecanoyl-sn-glycerol 3-phosphate (15-methyl-hexadecanoyl, iso-C17) in the cytosol. isoheptadecanoyl-Diacylglycerol kinase (EC 2.7.1.107), encoded by UES_RS11495.
- CTP + Glycerol 3-phosphate + proton -> CDPglycerol + Diphosphate in the cytosol. glycerol-3-phosphate cytidylyltransferase (EC 2.7.7.39), encoded by UES_RS06935.
- Glycerol 3-phosphate + Nicotinamide adenine dinucleotide <-> Dihydroxyacetone phosphate + proton + Nicotinamide adenine dinucleotide - reduced in the cytosol. Glycerol-3-Phosphate Dehydrogenase (NAD) (EC 1.1.1.94), encoded by UES_RS11025.
- Dihydroxyacetone phosphate + Water -> glycerone + hydrogenphosphate in the cytosol. Alkaline Phosphatase (EC 3.1.3.1), encoded by UES_RS16840.
- Glycerol 3-phosphate + Nicotinamide adenine dinucleotide phosphate -> Dihydroxyacetone phosphate + proton + Nicotinamide adenine dinucleotide phosphate - reduced in the cytosol. glycerol-3-phosphate dehydrogenase (NADP) (EC 1.1.1.94), encoded by UES_RS11025.
- Glycerol 3-phosphate + Ubiquinone-8 -> Dihydroxyacetone phosphate + Ubiquinol-8 in the cytosol. glycerol-3-phosphate dehydrogenase (ubiquinone-8) (EC 1.1.99.5), encoded by UES_RS10175.
- Glycerol 3-phosphate + Menaquinone 8 -> Dihydroxyacetone phosphate + Menaquinol 8 in the cytosol. glycerol-3-phosphate dehydrogenase (menaquinone-8) (EC 1.1.99.5), encoded by UES_RS10175.
- 2-Demethylmenaquinone 8 + Glycerol 3-phosphate -> 2-Demethylmenaquinol 8 + Dihydroxyacetone phosphate in the cytosol. glycerol-3-phosphate dehydrogenase (demethylmenaquinone-8) (EC 1.1.99.5), encoded by UES_RS10175.
- Flavin adenine dinucleotide oxidized + Glycerol 3-phosphate -> Dihydroxyacetone phosphate + Flavin adenine dinucleotide reduced in the cytosol. glycerol 3 phosphate dehydrogenase FAD irreversible, encoded by UES_RS10175.
- CDP-1,2-dioctadecanoylglycerol + L-serine -> CMP + proton + phosphatidylserine (dioctadecanoyl, n-C18:0) in the cytosol. Phosphatidylserine syntase (n-C18:0) (EC 2.7.8.8), no gene assigned.
- proton + phosphatidylserine (dioctadecanoyl, n-C18:0) -> Carbon dioxide + phosphatidylethanolamine (dioctadecanoyl, n-C18:0) in the cytosol. Phosphatidylserine decarboxylase (n-C18:0) (EC 4.1.1.65), no gene assigned.
- 1,2-Dianteisopentadecanoyl-sn-glycerol + UDPglucose <-> proton + Monoglucosyl-1,2 dianteisopentadecanoylglycerol + UDP in the cytosol. anteisopentadecanoyl-UDP-glucosyltransferase (monoglucosyl), encoded by UES_RS08760.
- Monoglucosyl-1,2 dianteisopentadecanoylglycerol + UDPglucose <-> Diglucosyl-1,2 dianteisopentadecanoylglycerol + proton + UDP in the cytosol. anteisopentadecanoyl-UDP-glucosyltransferase (diglucosyl), encoded by UES_RS08760.
- ATP + Coenzyme A + Pimelate -> AMP + Pimeloyl-CoA + Diphosphate in the cytosol. 6-carboxyhexanoate-CoA ligase (EC 6.2.1.14), no gene assigned.
- 1,2-Diacyl-sn-glycerol (didodecanoyl, n-C12:0) + ATP -> ADP + proton + 1,2-didodecanoyl-sn-glycerol 3-phosphate in the cytosol. diacylglycerol kinase (n-C12:0) (EC 2.7.1.107), encoded by UES_RS11495.
- 1,2-Diacyl-sn-glycerol (ditetradecanoyl, n-C14:0) + ATP -> ADP + proton + 1,2-ditetradecanoyl-sn-glycerol 3-phosphate in the cytosol. diacylglycerol kinase (n-C14:0) (EC 2.7.1.107), encoded by UES_RS11495.
- 1,2-Diacyl-sn-glycerol (ditetradec-7-enoyl, n-C14:1) + ATP -> ADP + proton + 1,2-ditetradec-7-enoyl-sn-glycerol 3-phosphate in the cytosol. diacylglycerol kinase (n-C14:1) (EC 2.7.1.107), encoded by UES_RS11495.
- 1,2-Diacyl-sn-glycerol (dihexadecanoyl, n-C16:0) + ATP -> ADP + proton + 1,2-dihexadecanoyl-sn-glycerol 3-phosphate in the cytosol. diacylglycerol kinase (n-C16:0) (EC 2.7.1.107), encoded by UES_RS11495.
- 1,2-Diacyl-sn-glycerol (dihexadec-9-enoyl, n-C16:1) + ATP -> ADP + proton + 1,2-dihexadec-9-enoyl-sn-glycerol 3-phosphate in the cytosol. diacylglycerol kinase (n-C16:1) (EC 2.7.1.107), encoded by UES_RS11495.
- 1,2-Diacyl-sn-glycerol (dioctadec-11-enoyl, n-C18:1) + ATP -> ADP + proton + 1,2-dioctadec-11-enoyl-sn-glycerol 3-phosphate in the cytosol. diacylglycerol kinase (n-C18:1) (EC 2.7.1.107), encoded by UES_RS11495.
- sn-Glycero-3-phosphocholine + Water -> Choline + Glycerol 3-phosphate + proton in the cytosol. Glycerophosphodiester Phosphodiesterase (Glycerophosphocholine) (EC 3.1.4.2, 3.1.4.46), encoded by (UES_RS17440 or UES_RS09265) or (UES_RS08480 or UES_RS12225 or UES_RS04960).
- 1,2-Dianteisopentadecanoyl-sn-glycerol + ATP -> ADP + proton + 1,2-dianteisopentadecanoyl-sn-glycerol 3-phosphate (12-methyl-tetradecanoyl, anteiso-C15) in the cytosol. anteisopentadecanoyl-Diacylglycerol kinase (EC 2.7.1.107), encoded by UES_RS11495.
- 1,2-Diisohexadecanoyl-sn-glycerol + ATP -> ADP + proton + 1,2-diisohexadecanoyl-sn-glycerol 3-phosphate (14-methyl-pentadecanoyl, iso-C16) in the cytosol. isohexadecanoyl-Diacylglycerol kinase (EC 2.7.1.107), encoded by UES_RS11495.
- 1,2-Diisopentadecanoyl-sn-glycerol + ATP -> ADP + proton + 1,2-diisopentadecanoyl-sn-glycerol 3-phosphate (13-methyl-tetradecanoyl, iso-C15) in the cytosol. isopentadecanoyl-Diacylglycerol kinase (EC 2.7.1.107), encoded by UES_RS11495.
- 1,2-Diisotetradecanoyl-sn-glycerol + ATP -> ADP + proton + 1,2-diisotetradecanoyl-sn-glycerol 3-phosphate (12-methyl-tridecanoyl, iso-C14) in the cytosol. isotetradecanoyl-Diacylglycerol kinase (EC 2.7.1.107), encoded by UES_RS11495.
- 1-Acyl-sn-glycero-3-phosphoethanolamine (n-C12:0) + Water -> laurate + sn-Glycero-3-phosphoethanolamine + proton in the cytosol. Lysophospholipase L1 (2-acylglycerophosphoethanolamine, n-C12:0) (EC 3.1.1.5), encoded by UES_RS10180 or UES_RS12435.
- sn-Glycero-3-phosphoethanolamine + Water -> Ethanolamine + Glycerol 3-phosphate + proton in the cytosol. Glycerophosphodiester phosphodiesterase (Glycerophosphoethanolamine) (EC 3.1.4.46), encoded by (UES_RS09265 or UES_RS17440) or (UES_RS04960 or UES_RS12225 or UES_RS08480).
- 1-Acyl-sn-glycero-3-phosphoethanolamine (n-C14:0) + Water -> sn-Glycero-3-phosphoethanolamine + proton + tetradecanoate (n-C14:0) in the cytosol. Lysophospholipase L1 (2-acylglycerophosphoethanolamine, n-C14:0) (EC 3.1.1.5), encoded by UES_RS12435 or UES_RS10180.
- 1-Acyl-sn-glycero-3-phosphoethanolamine (n-C14:1) + Water -> sn-Glycero-3-phosphoethanolamine + proton + tetradecenoate (n-C14:1) in the cytosol. Lysophospholipase L1 (2-acylglycerophosphoethanolamine, n-C14:1) (EC 3.1.1.5), encoded by UES_RS10180 or UES_RS12435.
- 1-Acyl-sn-glycero-3-phosphoethanolamine (n-C16:0) + Water -> sn-Glycero-3-phosphoethanolamine + proton + Hexadecanoate (n-C16:0) in the cytosol. Lysophospholipase L1 (2-acylglycerophosphoethanolamine, n-C16:0) (EC 3.1.1.5), encoded by UES_RS10180 or UES_RS12435.
- 1-Acyl-sn-glycero-3-phosphoethanolamine (n-C16:1) + Water -> sn-Glycero-3-phosphoethanolamine + proton + Hexadecenoate (n-C16:1) in the cytosol. Lysophospholipase L1 (2-acylglycerophosphoethanolamine, n-C16:1) (EC 3.1.1.5), encoded by UES_RS10180 or UES_RS12435.
- 1-Acyl-sn-glycero-3-phosphoethanolamine (n-C18:0) + Water -> sn-Glycero-3-phosphoethanolamine + proton + octadecanoate (n-C18:0) in the cytosol. Lysophospholipase L1 (2-acylglycerophosphoethanolamine, n-C18:0) (EC 3.1.1.5), encoded by UES_RS10180 or UES_RS12435.
- 1-Acyl-sn-glycero-3-phosphoethanolamine (n-C18:1) + Water -> sn-Glycero-3-phosphoethanolamine + proton + octadecenoate (n-C18:1) in the cytosol. Lysophospholipase L1 (2-acylglycerophosphoethanolamine, n-C18:1) (EC 3.1.1.5), encoded by UES_RS12435 or UES_RS10180.
- 1-Acyl-sn-glycero-3-phosphoglycerol (n-C12:0) + Water -> laurate + Glycerophosphoglycerol + proton in the cytosol. Lysophospholipase L1 (2-acylglycerophosphoglycerol, n-C12:0) (EC 3.1.1.5), encoded by UES_RS12435 or UES_RS10180.
- Glycerophosphoglycerol + Water -> Glycerol 3-phosphate + Glycerol + proton in the cytosol. Glycerophosphodiester phosphodiesterase (Glycerophosphoglycerol) (EC 3.1.4.46), encoded by (UES_RS17440 or UES_RS09265) or (UES_RS08480 or UES_RS12225 or UES_RS04960).
- 1-Acyl-sn-glycero-3-phosphoglycerol (n-C14:0) + Water -> Glycerophosphoglycerol + proton + tetradecanoate (n-C14:0) in the cytosol. Lysophospholipase L1 (2-acylglycerophosphoglycerol, n-C14:0) (EC 3.1.1.5), encoded by UES_RS10180 or UES_RS12435.
- 1-Acyl-sn-glycero-3-phosphoglycerol (n-C14:1) + Water -> Glycerophosphoglycerol + proton + tetradecenoate (n-C14:1) in the cytosol. Lysophospholipase L1 (2-acylglycerophosphoglycerol, n-C14:1) (EC 3.1.1.5), encoded by UES_RS10180 or UES_RS12435.
- 1-Acyl-sn-glycero-3-phosphoglycerol (n-C16:0) + Water -> Glycerophosphoglycerol + proton + Hexadecanoate (n-C16:0) in the cytosol. Lysophospholipase L1 (2-acylglycerophosphoglycerol, n-C16:0) (EC 3.1.1.5), encoded by UES_RS10180 or UES_RS12435.
- 1-Acyl-sn-glycero-3-phosphoglycerol (n-C16:1) + Water -> Glycerophosphoglycerol + proton + Hexadecenoate (n-C16:1) in the cytosol. Lysophospholipase L1 (2-acylglycerophosphoglycerol, n-C16:1) (EC 3.1.1.5), encoded by UES_RS12435 or UES_RS10180.
- 1-Acyl-sn-glycero-3-phosphoglycerol (n-C18:0) + Water -> Glycerophosphoglycerol + proton + octadecanoate (n-C18:0) in the cytosol. Lysophospholipase L1 (2-acylglycerophosphoglycerol, n-C18:0) (EC 3.1.1.5), encoded by UES_RS12435 or UES_RS10180.
- 1-Acyl-sn-glycero-3-phosphoglycerol (n-C18:1) + Water -> Glycerophosphoglycerol + proton + octadecenoate (n-C18:1) in the cytosol. Lysophospholipase L1 (2-acylglycerophosphoglycerol, n-C18:1) (EC 3.1.1.5), encoded by UES_RS12435 or UES_RS10180.
- 2-dodecanoyl-sn-glycerol 3-phosphate + Water -> laurate + Glycerol 3-phosphate + 2 proton in the cytosol. Lysophospholipase L2 (2-acylglycerophosphotidate, n-C12:0) (EC 3.1.1.5), encoded by UES_RS10180 or UES_RS12435.
- 2-tetradecanoyl-sn-glycerol 3-phosphate + Water -> Glycerol 3-phosphate + 2 proton + tetradecanoate (n-C14:0) in the cytosol. Lysophospholipase L2 (2-acylglycerophosphotidate, n-C14:0) (EC 3.1.1.5), encoded by UES_RS10180 or UES_RS12435.
- 2-tetradec-7-enoyl-sn-glycerol 3-phosphate + Water -> Glycerol 3-phosphate + 2 proton + tetradecenoate (n-C14:1) in the cytosol. Lysophospholipase L2 (2-acylglycerophosphotidate, n-C14:1) (EC 3.1.1.5), encoded by UES_RS12435 or UES_RS10180.
- 2-hexadecanoyl-sn-glycerol 3-phosphate + Water -> Glycerol 3-phosphate + 2 proton + Hexadecanoate (n-C16:0) in the cytosol. Lysophospholipase L2 (2-acylglycerophosphotidate, n-C16:0) (EC 3.1.1.5), encoded by UES_RS10180 or UES_RS12435.
- 2-hexadec-9-enoyl-sn-glycerol 3-phosphate + Water -> Glycerol 3-phosphate + 2 proton + Hexadecenoate (n-C16:1) in the cytosol. Lysophospholipase L2 (2-acylglycerophosphotidate, n-C16:1) (EC 3.1.1.5), encoded by UES_RS10180 or UES_RS12435.
- 2-octadecanoyl-sn-glycerol 3-phosphate + Water -> Glycerol 3-phosphate + 2 proton + octadecanoate (n-C18:0) in the cytosol. Lysophospholipase L2 (2-acylglycerophosphotidate, n-C18:0) (EC 3.1.1.5), encoded by UES_RS12435 or UES_RS10180.
- 2-octadec-11-enoyl-sn-glycerol 3-phosphate + Water -> Glycerol 3-phosphate + 2 proton + octadecenoate (n-C18:1) in the cytosol. Lysophospholipase L2 (2-acylglycerophosphotidate, n-C18:1) (EC 3.1.1.5), encoded by UES_RS10180 or UES_RS12435.
- 2-Acyl-sn-glycero-3-phosphoethanolamine (n-C12:0) + Water -> laurate + sn-Glycero-3-phosphoethanolamine + proton in the cytosol. Lysophospholipase L2 (2-acylglycerophosphoethanolamine, n-C12:0) (EC 3.1.1.5), encoded by UES_RS12435 or UES_RS10180.
- 2-Acyl-sn-glycero-3-phosphoethanolamine (n-C14:0) + Water -> sn-Glycero-3-phosphoethanolamine + proton + tetradecanoate (n-C14:0) in the cytosol. Lysophospholipase L2 (2-acylglycerophosphoethanolamine, n-C14:0) (EC 3.1.1.5), encoded by UES_RS12435 or UES_RS10180.
- 2-Acyl-sn-glycero-3-phosphoethanolamine (n-C14:1) + Water -> sn-Glycero-3-phosphoethanolamine + proton + tetradecenoate (n-C14:1) in the cytosol. Lysophospholipase L2 (2-acylglycerophosphoethanolamine, n-C14:1) (EC 3.1.1.5), encoded by UES_RS10180 or UES_RS12435.
- 2-Acyl-sn-glycero-3-phosphoethanolamine (n-C16:0) + Water -> sn-Glycero-3-phosphoethanolamine + proton + Hexadecanoate (n-C16:0) in the cytosol. Lysophospholipase L2 (2-acylglycerophosphoethanolamine, n-C16:0) (EC 3.1.1.5), encoded by UES_RS10180 or UES_RS12435.
- 2-Acyl-sn-glycero-3-phosphoethanolamine (n-C16:1) + Water -> sn-Glycero-3-phosphoethanolamine + proton + Hexadecenoate (n-C16:1) in the cytosol. Lysophospholipase L2 (2-acylglycerophosphoethanolamine, n-C16:1) (EC 3.1.1.5), encoded by UES_RS12435 or UES_RS10180.
- 2-Acyl-sn-glycero-3-phosphoethanolamine (n-C18:0) + Water -> sn-Glycero-3-phosphoethanolamine + proton + octadecanoate (n-C18:0) in the cytosol. Lysophospholipase L2 (2-acylglycerophosphoethanolamine, n-C18:0) (EC 3.1.1.5), encoded by UES_RS12435 or UES_RS10180.
- 2-Acyl-sn-glycero-3-phosphoethanolamine (n-C18:1) + Water -> sn-Glycero-3-phosphoethanolamine + proton + octadecenoate (n-C18:1) in the cytosol. Lysophospholipase L2 (2-acylglycerophosphoethanolamine, n-C18:1) (EC 3.1.1.5), encoded by UES_RS10180 or UES_RS12435.
- 2-Acyl-sn-glycero-3-phosphoglycerol (n-C12:0) + Water -> laurate + Glycerophosphoglycerol + proton in the cytosol. Lysophospholipase L2 (2-acylglycerophosphoglycerol, n-C12:0) (EC 3.1.1.5), encoded by UES_RS10180 or UES_RS12435.
- 2-Acyl-sn-glycero-3-phosphoglycerol (n-C14:0) + Water -> Glycerophosphoglycerol + proton + tetradecanoate (n-C14:0) in the cytosol. Lysophospholipase L2 (2-acylglycerophosphoglycerol, n-C14:0) (EC 3.1.1.5), encoded by UES_RS12435 or UES_RS10180.
- 2-Acyl-sn-glycero-3-phosphoglycerol (n-C14:1) + Water -> Glycerophosphoglycerol + proton + tetradecenoate (n-C14:1) in the cytosol. Lysophospholipase L2 (2-acylglycerophosphoglycerol, n-C14:1) (EC 3.1.1.5), encoded by UES_RS10180 or UES_RS12435.
- 2-Acyl-sn-glycero-3-phosphoglycerol (n-C16:0) + Water -> Glycerophosphoglycerol + proton + Hexadecanoate (n-C16:0) in the cytosol. Lysophospholipase L2 (2-acylglycerophosphoglycerol, n-C16:0) (EC 3.1.1.5), encoded by UES_RS10180 or UES_RS12435.
- 2-Acyl-sn-glycero-3-phosphoglycerol (n-C16:1) + Water -> Glycerophosphoglycerol + proton + Hexadecenoate (n-C16:1) in the cytosol. Lysophospholipase L2 (2-acylglycerophosphoglycerol, n-C16:1) (EC 3.1.1.5), encoded by UES_RS10180 or UES_RS12435.
- 2-Acyl-sn-glycero-3-phosphoglycerol (n-C18:0) + Water -> Glycerophosphoglycerol + proton + octadecanoate (n-C18:0) in the cytosol. Lysophospholipase L2 (2-acylglycerophosphoglycerol, n-C18:0) (EC 3.1.1.5), encoded by UES_RS10180 or UES_RS12435.
- 2-Acyl-sn-glycero-3-phosphoglycerol (n-C18:1) + Water -> Glycerophosphoglycerol + proton + octadecenoate (n-C18:1) in the cytosol. Lysophospholipase L2 (2-acylglycerophosphoglycerol, n-C18:1) (EC 3.1.1.5), encoded by UES_RS12435 or UES_RS10180.

Subsystem: Glycerophospholipid metabolism